m1GEM (ssbio/Alveolar-Macrophage): Glycosphingolipid biosynthesis-lacto and neolacto series
Organism: Homo sapiens
39 reactions and 25 genes.

reaction | equation | compartment | EC | gene rule | PMID
MAR00859 | LacCer pool + UDP-N-acetylglucosamine -> H+ + lc3Cer + UDP | cytosol | 2.4.1.206 | B3GNT5 | -
MAR00860 | lc3Cer + UDP-galactose -> H+ + lc4Cer + UDP | cytosol | 2.4.1.86 | B3GALT2 or B3GALT1 or B3GALT5 | -
MAR00864 | GDP-L-fucose + lc4Cer -> GDP + H+ + IV2Fuc-Lc4Cer | cytosol | 2.4.1.69 | FUT1 or FUT2 | -
MAR00867 | IV2Fuc-Lc4Cer + UDP-N-acetyl-D-galactosamine -> H+ + type I A glycolipid + UDP | cytosol | 2.4.1.40 | ABO | -
MAR00870 | GDP-L-fucose + type I A glycolipid -> fucacgalfucgalacglcgalgluside heparan sulfate + GDP + H+ | cytosol | 2.4.1.65 | FUT5 or FUT6 or FUT3 | -
MAR00868 | IV2Fuc-Lc4Cer + UDP-galactose -> H+ + type I B glycolipid + UDP | cytosol | 2.4.1.37 | ABO | -
MAR00873 | G00040 + GDP + H+ <-> GDP-L-fucose + type I B glycolipid | cytosol | 2.4.1.65 | FUT5 or FUT6 or FUT3 | -
Galactoside alpha-1,2-L-fucosyltransferase | G00038 + GDP-L-fucose -> GDP + H+ + type I B glycolipid | cytosol | 2.4.1.69 | FUT1 or FUT2 | -
MAR00878 | GDP-L-fucose + sialyl-3-paragloboside -> GDP + H+ + IV3NeuAc,III3Fuc-nLc4Cer | cytosol | 2.4.1.152, 2.4.1.- | FUT9 or FUT7 or FUT4 | -
MAR00883 | GDP-L-fucose + paragloboside -> GDP + H+ + IV2Fuc-nLc4Cer | cytosol | 2.4.1.69 | FUT1 or FUT2 | -
MAR00884 | IV2Fuc-nLc4Cer + UDP-N-acetyl-D-galactosamine -> H+ + type II A antigen + UDP | cytosol | 2.4.1.40 | ABO | -
MAR00885 | type II A antigen + UDP-galactose -> G00057 + H+ + UDP | cytosol | 2.4.1.- | - | -
MAR00886 | G00057 + GDP-L-fucose -> GDP + H+ + type III H glycolipid | cytosol | 2.4.1.69 | FUT1 or FUT2 | -
MAR00887 | type III H glycolipid + UDP-N-acetyl-D-galactosamine -> H+ + type III A glycolipid + UDP | cytosol | 2.4.1.40 | ABO | -
MAR00893 | GDP-L-fucose + nLc8Cer -> G00084 + GDP + H+ | cytosol | 2.4.1.152, 2.4.1.65, 2.4.1.- | FUT5 or FUT6 or FUT3 or FUT9 or FUT4 | -
MAR00894 | G00084 + GDP-L-fucose -> G00085 + GDP + H+ | cytosol | 2.4.1.152, 2.4.1.65, 2.4.1.- | FUT5 or FUT6 or FUT3 or FUT9 or FUT4 | -
MAR00895 | G00085 + GDP-L-fucose -> G00086 + GDP + H+ | cytosol | 2.4.1.152, 2.4.1.65, 2.4.1.- | FUT5 or FUT6 or FUT3 or FUT9 or FUT4 | -
MAR00898 | GDP-L-fucose + nLc6Cer -> GDP + H+ + VI2Fuc-nLc6 | cytosol | 2.4.1.69 | FUT1 or FUT2 | -
MAR00899 | GDP-L-fucose + VI2Fuc-nLc6 -> G00081 + GDP + H+ | cytosol | 2.4.1.152, 2.4.1.65, 2.4.1.- | FUT5 or FUT6 or FUT3 or FUT9 or FUT4 | -
MAR00900 | G00081 + GDP-L-fucose -> G00082 + GDP + H+ | cytosol | 2.4.1.152, 2.4.1.65, 2.4.1.- | FUT5 or FUT6 or FUT3 or FUT9 or FUT4 | -
MAR00901 | UDP-galactose + VI2Fuc-nLc6 -> G00083 + H+ + UDP | cytosol | 2.4.1.37 | ABO | -
MAR00902 | UDP-N-acetyl-D-galactosamine + VI2Fuc-nLc6 -> G00072 + H+ + UDP | cytosol | 2.4.1.40 | ABO | -
MAR00903 | G00072 + UDP-galactose -> G00073 + H+ + UDP | cytosol | 2.4.1.- | - | -
MAR00904 | G00073 + GDP-L-fucose -> G00074 + GDP + H+ | cytosol | 2.4.1.69 | FUT1 or FUT2 | -
MAR00905 | G00074 + UDP-N-acetyl-D-galactosamine -> H+ + type IIIAb + UDP | cytosol | 2.4.1.40 | ABO | -
MAR00908 | GDP-L-fucose + iso-nLc8Cer -> GDP + H+ + monofucosyllactoisooctaosylceramide | cytosol | 2.4.1.69 | FUT1 or FUT2 | -
MAR00909 | GDP-L-fucose + monofucosyllactoisooctaosylceramide -> G00079 + GDP + H+ | cytosol | 2.4.1.69 | FUT1 or FUT2 | -
MAR00911 | GDP-L-fucose + nLc6Cer -> GDP + H+ + III3Fuc-nLc6Cer | cytosol | 2.4.1.152, 2.4.1.65, 2.4.1.- | FUT5 or FUT6 or FUT3 or FUT9 or FUT4 | -
MAR00865 | lc4Cer + UDP-galactose -> G00038 + H+ + UDP | cytosol | 2.4.1.87 | GBGT1 | -
MAR00875 | lc3Cer + UDP-galactose -> H+ + paragloboside + UDP | cytosol | 2.4.1.- | B4GALT1 or B4GALT2 or B4GALT4 or B4GALT3 | -
MAR00876 | CMP-N-acetylneuraminate + paragloboside -> CMP + H+ + sialyl-3-paragloboside | cytosol | 2.4.99.10 | ST3GAL6 | -
MAR00877 | CMP-N-acetylneuraminate + sialyl-3-paragloboside -> 3,8-LD1 + CMP + H+ | cytosol | 2.4.99.8 | ST8SIA1 | -
MAR00889 | paragloboside + UDP-N-acetylglucosamine -> H+ + nLc5Cer + UDP | cytosol | 2.4.1.149, 2.4.1.- | B3GNT2 or B4GAT1 or B3GNT4 or B3GNT3 | -
MAR00890 | nLc5Cer + UDP-galactose -> H+ + nLc6Cer + UDP | cytosol | 2.4.1.- | B4GALT1 or B4GALT2 or B4GALT4 or B4GALT3 | -
MAR00891 | nLc6Cer + UDP-N-acetylglucosamine -> H+ + nLc7Cer + UDP | cytosol | 2.4.1.149, 2.4.1.- | B3GNT2 or B4GAT1 or B3GNT4 or B3GNT3 | -
MAR00892 | nLc7Cer + UDP-galactose -> H+ + nLc8Cer + UDP | cytosol | 2.4.1.- | B3GNT3 | -
MAR00906 | nLc6Cer + UDP-N-acetylglucosamine -> G00077 + H+ + UDP | cytosol | 2.4.1.150 | GCNT2 | -
MAR00910 | CMP-N-acetylneuraminate + nLc6Cer -> CMP + H+ + VI3NeuAc-nLc6Cer | cytosol | 2.4.99.10 | ST3GAL6 | -
UDP-alpha-D-galactose:sphingosine 1-beta-galactosyltransferase | sphingosine + UDP-galactose <-> H+ + psychosine + UDP | cytosol | 2.4.1.23 | - | -